Pyruvate metabolism I: anaplerotic reactions, PEP in Geobacter metallireducens
Subsystem of Geobacter_metallireducens_GS-15_SEED_model (yw595/SEED), a genome-scale metabolic model of Geobacter metallireducens. It holds 7 reactions and 7 genes.

1. (S)-Malate:NADP+ oxidoreductase(oxaloacetate-decarboxylating) (rxn00161), EC 1.1.1.39
   NADP + L-Malate -> NADPH + CO2 + Pyruvate  (cytosol)
   Genes: peg.1954

2. ATP:pyruvate,orthophosphate phosphotransferase (rxn00151), EC 2.7.9.1
   ATP + Phosphate + Pyruvate + H+ <-> PPi + AMP + Phosphoenolpyruvate  (cytosol)
   Genes: peg.3227

3. ATP:pyruvate O2-phosphotransferase (rxn00148), EC 2.7.1.40
   ATP + Pyruvate <-> ADP + Phosphoenolpyruvate  (cytosol)
   Genes: peg.185

4. Pyruvate:carbon-dioxide ligase (ADP-forming) (rxn00250), EC 6.4.1.1
   ATP + Pyruvate + H2CO3 <-> ADP + Phosphate + Oxaloacetate + H+  (cytosol)
   Genes: peg.880

5. ATP:oxaloacetate carboxy-lyase (transphosphorylating) (rxn00247), EC 4.1.1.49
   ATP + Oxaloacetate + H+ -> ADP + CO2 + Phosphoenolpyruvate  (cytosol)
   Genes: peg.2404

6. GTP:oxaloacetate carboxy-lyase (transphosphorylating) (rxn00305), EC 4.1.1.32
   Oxaloacetate + GTP + H+ -> CO2 + GDP + Phosphoenolpyruvate  (cytosol)
   Genes: peg.2992

7. ATP:pyruvate,water phosphotransferase (rxn00147), EC 2.7.9.2
   H2O + ATP + Pyruvate -> Phosphate + AMP + Phosphoenolpyruvate + H+  (cytosol)
   Genes: peg.797

Genes: peg.3227, peg.1954, peg.185, peg.880, peg.2404, peg.2992, peg.797